Alanine and aspartate metabolism in Salmonella enterica subsp enterica serovar Enteritidis str 642044 8 1
Subsystem of AGORA2 Salmonella enterica subsp enterica serovar Enteritidis str 642044 8 1, a genome-scale metabolic model of Salmonella enterica subsp enterica serovar Enteritidis str 642044 8 1, version 2.01. It holds 12 reactions and 23 genes.

reaction | equation | compartment | EC | gene rule | PMID
Alanine Racemase | L-alanine <=> D-alanine | cytosol | 5.1.1.1 | 984231.3.4319.peg or 984231.3.4374.peg | -
D-alanine--D-alanine ligase (EC 6.3.2.4) | 2 D-alanine + ATP => ADP + D-Alanyl-D-alanine + H+ + phosphate | cytosol | 6.3.2.4 | - | -
D-Amino acid dehydrogenase | D-alanine + FAD + H2O => FADH2 + Ammonium + Pyruvate | cytosol | 1.4.99.1 | SEEE4441_RS35125 | -
N-Acetyl-L-Aspartate Amidohydrolase | N-acetyl-L-aspartate(2-) + H2O => Acetate + L-aspartate | cytosol | 3.5.1.15 | WP_000106464.1 or SEEE4441_RS27640 | -
Argininosuccinate Synthase | L-aspartate + ATP + L-citrulline => AMP + N(omega)-(L-Arginino)succinate + H+ + Diphosphate | cytosol | 6.3.4.5 | 984231.3.2000_23.peg | -
Argininosuccinate Lyase | N(omega)-(L-Arginino)succinate <=> L-arginine + Fumarate | cytosol | 4.3.2.1 | 984231.3.1003_26.peg or 984231.3.626_25.peg | -
Asparagine Synthase (Glutamine-Hydrolysing) | L-aspartate + ATP + L-glutamine + H2O => AMP + L-asparagine + L-glutamate + H+ + Diphosphate | cytosol | 6.3.5.4 | 984231.3.421_11.peg | -
L Aspartate ammonia ligase ADP forming | L-aspartate + ATP + Ammonium <=> ADP + L-asparagine + H+ + phosphate | cytosol | - | SEEE4441_RS41265 or WP_000442833.1 | -
L-Asparagine Amidohydrolase / Cyanoamino Acid Metabolism / Nitrogen Metabolism Ec:3.5.1.1 Ec:3.5.1.38 | L-asparagine + H2O => L-aspartate + Ammonium | cytosol | 3.5.1.38 | 984231.3.2454_15.peg or 984231.3.3578_15.peg or 984231.3.4176_16.peg | -
asparagine synthetase | L-aspartate + ATP + Ammonium => AMP + L-asparagine + H+ + Diphosphate | cytosol | 6.3.1.1 | 984231.3.3613.peg | -
L-aspartase | L-aspartate => Fumarate + Ammonium | cytosol | 4.3.1.1 | SEEE4441_RS32100 or WP_000069440.1 | -
Aspartate Transaminase | 2-Oxoglutarate + L-aspartate <=> L-glutamate + Oxaloacetate | cytosol | 2.6.1.1 | 984231.3.1434.peg or 984231.3.241.peg or 984231.3.3743.peg or 984231.3.3968.peg or 984231.3.74.peg or 984231.3.984.peg | -

Genes: 984231.3.4319.peg, 984231.3.4374.peg, 984231.3.1003_26.peg, 984231.3.626_25.peg, 984231.3.2000_23.peg, 984231.3.421_11.peg, 984231.3.3613.peg, SEEE4441_RS41265, WP_000442833.1, SEEE4441_RS32100, WP_000069440.1, 984231.3.1434.peg, 984231.3.241.peg, 984231.3.3743.peg, 984231.3.3968.peg, 984231.3.74.peg, 984231.3.984.peg, SEEE4441_RS35125, WP_000106464.1, SEEE4441_RS27640, 984231.3.2454_15.peg, 984231.3.3578_15.peg, 984231.3.4176_16.peg